Pentose and glucuronate interconversions in Chlamydia psittaci CP3
Subsystem of Path2Models BMID000000142124, a genome-scale metabolic model of Chlamydia psittaci CP3. It holds 1 reaction and 1 gene.
The model assigns no subsystems; reactions are grouped by the KEGG pathway of their KEGG reaction, so a group may be only a fragment of its pathway. Arrows are two-way because the pipeline did not curate directions.

- D-xylulose 5-phosphate(2-) <=> D-ribulose 5-phosphate(2-) in the intracellular. D-Ribulose-5-phosphate 3-epimerase (EC 5.1.3.1), encoded by B711_0635. KEGG R01529.